# Carbapenem biosynthesis - Acidovorax sp. FHTAMBA
KEGG pathway acix00332
Organism: Acidovorax sp. FHTAMBA (Prokaryotes > Bacteria > Betaproteobacteria > Acidovorax)
Genes are placed on KEGG's reference pathway by orthology. The organism may not use every step.
Only part of this genome's gene assignments is listed here.
Class: Metabolism > Biosynthesis of other secondary metabolites

[Reactions]
- L-Glutamate => L-Glutamyl 5-phosphate. ATP + L-Glutamate <=> ADP + L-Glutamyl 5-phosphate (R00239, EC 2.7.2.11). Catalysed by glutamate 5-kinase: proB (AAFF19_06010).
